A KEGG organism pathway
Organism: Sphingopyxis sp. FD7 (Prokaryotes > Bacteria > Alphaproteobacteria > Sphingopyxis)
Projected from a reference pathway through KEGG orthologs, so not all of it need apply to this organism.
Only part of this genome's gene assignments is listed here.

[Genes]
SPYCA_0858: serine O-acetyltransferase [K00640; EC 2.3.1.30]

This pathway is Exopolysaccharide biosynthesis - Sphingopyxis sp. FD7.
KEGG pathway spfd00543
Class: Metabolism > Glycan biosynthesis and metabolism
